One subsystem of 357544.13 (emmamglass/PATHGENN), a genome-scale metabolic model of Helicobacter pylori HPAG1: 9 reactions and 5 genes.
The model file names no subsystems; reactions are grouped by the subsystem or pathway that their identifiers have in BiGG, VMH, KEGG or MetaCyc, so a group may be only a fragment of its pathway.
Identifiers like hpa:HPAG1_1056 are KEGG genes, often of other species, which seem to stand in for this genome's matching genes.

reaction | equation | compartment | EC | gene rule | PMID
(5-Glutamyl)-peptide:amino-acid 5-glutamyltransferase | R-S-Glutathione + H2O <-> L-Glutamate + R-S-Cysteinylglycine | cytosol | 2.3.2.2 | hpa:HPAG1_1056 | -
Glutathione Gamma-Glutamylaminopeptidase | H2O + GSH <-> L-Glutamate + Cys-Gly | cytosol | 2.3.2.2, 3.4.19.13 | hpa:HPAG1_1056 | -
L-cysteinylglycine dipeptidase | Cys-Gly + H2O <-> L-Cysteine + Glycine | cytosol | 3.4.11.1, 3.4.11.2, 3.4.11.23 | hpa:HPAG1_0549 | -
Cytosol Aminopeptidase | R-S-Cysteinylglycine + H2O <-> R-S-Alanine + Glycine | cytosol | 3.4.11.1, 3.4.11.2, 3.4.11.23 | hpa:HPAG1_0549 | -
Glutathione:L-Amino-Acid 5-Glutamyltransferase | GSH + L-Amino acid <-> (5-L-Glutamyl)-L-amino acid + Cys-Gly | cytosol | 2.3.2.2 | hpa:HPAG1_1056 | -
S-adenosylmethioninamine:cadaverine 3-aminopropyltransferase | Cadaverine + S-Adenosylmethioninamine <-> Aminopropylcadaverine + H+ + 5-Methylthioadenosine | cytosol | 2.5.1.16 | hpa:HPAG1_0818 | -
Isocitrate Dehydrogenase (Nadp+) | NADP + Isocitrate -> NADPH + CO2 + 2-Oxoglutarate | cytosol | 1.1.1.42 | hpa:HPAG1_0025 | -
gamma-L-Glutamyl-L-cysteinyl-glycine:spermidine ligase (ADP-forming) | ATP + GSH + Spermidine -> Glutathionylspermidine + ADP + Phosphate + H+ | cytosol | 6.3.1.8, 6.3.1.9 | gni:GNIT_0241 | -
gamma-L-Glutamyl-L-cysteinyl-glycine:spermidine amidase | H2O + Glutathionylspermidine <-> GSH + Spermidine | cytosol | 3.5.1.-, 3.5.1.78 | gni:GNIT_0241 | -

Subsystem: Glutathione metabolism